Alternate Carbon and Nitrogen source, Amines and Polyamines Metabolism in an organism or community that the file does not name
Subsystem of SRR9274944.asm1 (Gibbons-Lab/2021_microbiome_course_data), a genome-scale metabolic model of an organism or community that the file does not name. It holds 3 reactions and 1 gene.
The model file names no subsystems; reactions are grouped by the subsystem or pathway that their identifiers have in BiGG, VMH, KEGG or MetaCyc, so a group may be only a fragment of its pathway.

- Betaine aldehyde + H2O + Nicotinamide adenine dinucleotide phosphate -> Glycine betaine + 2 H+ + Nicotinamide adenine dinucleotide phosphate - reduced in the cytosol. Betaine-aldehyde dehydrogenase (EC 1.2.1.8), no gene assigned. Rhea 30067, 30068; KEGG R02566; MetaNetX MNXR96238.
- Glycine betaine + H2O + O2 -> N,N-Dimethylglycine + Formaldehyde + Hydrogen peroxide in the cytosol. Glycine betaine demethylase, encoded by k141_3_10.
- N,N-Dimethylglycine + H2O + Nicotinamide adenine dinucleotide <-> Formaldehyde + H+ + Nicotinamide adenine dinucleotide - reduced + Sarcosine in the cytosol. Dimethylglycine dehydrogenase, no gene assigned.